One subsystem of 1262736.0 (lanl/friendlyNets), a genome-scale metabolic model of Bacteroides sp. CAG:144: 7 reactions and 7 genes.
The model file names no subsystems; reactions are grouped by the subsystem or pathway that their identifiers have in BiGG, VMH, KEGG or MetaCyc, so a group may be only a fragment of its pathway.

1. (S)-methylmalonyl-CoA carboxy-lyase (propanoyl-CoA-forming), EC 4.1.1.41, 4.1.1.94, 7.2.4.3
   H+ + D-methylmalonyl-CoA => CO2 + Propionyl-CoA  (cytosol)
   Genes: CDA21433.1 or CDA21436.1

2. propanoyl-CoA:phosphate propanoyltransferase, EC 2.3.1.-, 2.3.1.222, 2.3.1.8
   Phosphate + Propionyl-CoA <=> Propionyl phosphate + CoA  (cytosol)
   Genes: CDA21487.1

3. propanoyl-CoA:formate C-propanoyltransferase, EC 2.3.1.-, 2.3.1.54
   Formate + Propionyl-CoA => CoA + 2-Oxobutyrate  (cytosol)

4. glycerone-phosphate phosphate-lyase (methylglyoxal-forming), EC 4.2.3.3
   Glycerone-phosphate => 2-Oxopropanal + Phosphate  (cytosol)
   Genes: CDA22669.1

5. aldose reductase (methylglyoxal), EC 1.1.1.-
   NADPH + H+ + 2-Oxopropanal <=> Acetol + NADP  (cytosol)
   Genes: CDA22472.1

6. Propionyladenylate:CoA propionyltransferase, EC 6.2.1.1, 6.2.1.17
   Propionyladenylate + CoA => AMP + H+ + Propionyl-CoA  (cytosol)
   Genes: CDA22763.1

7. Propane-1,2-diol:NAD+ oxidoreductase, EC 1.1.1.77
   1,2-Propanediol + NAD <=> L-Lactaldehyde + NADH + H+  (cytosol)
   Genes: CDA22080.1

Subsystem: Propanoate metabolism